Inositol phosphate metabolism in Komagataella phaffii GS115
Subsystem of P. pastoris model iMT1026 v3 (Ampholyt/ppa-yli-comparison), a genome-scale metabolic model of Komagataella phaffii GS115. It holds 36 reactions and 14 genes.

1. inositol-1,4,5-triphosphate 6-kinase, nucleus (MI145P6Kn), EC 2.7.1.151
   ATP + 1D-myo-Inositol 1,4,5-trisphosphate → ADP + H+ + 1D-myo-Inositol 1,4,5,6-tetrakisphosphate  (nucleus)
   Genes: PAS_chr1-4_0293

2. inositol-1,4,5,6- tetrakisphosphate 3-kinase, nucleus (MI1456PKn), EC 2.7.1.151
   ATP + 1D-myo-Inositol 1,4,5,6-tetrakisphosphate → ADP + H+ + 1D-myo-Inositol 1,3,4,5,6-pentakisphosphate  (nucleus)
   Genes: PAS_chr1-4_0293

3. inositol-1,3,4,5,6-pentakisphosphate 2-kinase, nuclear (MI13456PKn)
   ATP + 1D-myo-Inositol 1,3,4,5,6-pentakisphosphate → ADP + H+ + myo-Inositol hexakisphosphate  (nucleus)
   Genes: PAS_chr3_0630

4. inositol-1,4,5-trisphosphate 3-kinase, nucleus (MI145PKn), EC 2.7.1.127
   ATP + 1D-myo-Inositol 1,4,5-trisphosphate → ADP + H+ + 1D-myo-Inositol 1,3,4,5-tetrakisphosphate  (nucleus)
   Genes: PAS_chr1-4_0293

5. 1-phosphatidylinositol-3,5-bisphosphate 5-phosphatase, yeast-specific (PI35BP5P_PP)
   H2O + 1-Phosphatidyl-1D-myo-inositol 3,5-bisphosphate → Phosphate + 1-Phosphatidyl-1D-myo-inositol 3-phosphate  (cytosol)
   Genes: PAS_chr1-4_0617 or PAS_chr2-1_0178

6. phosphatidylinositol-3-phosphate 4-kinase, yeast-specific (PI3P4K_PP)
   ATP + 1-Phosphatidyl-1D-myo-inositol 3-phosphate → H+ + ADP + phosphatidyl-1D-myo-inositol 3,4-bisphosphate, yeast-specific  (cytosol)

7. 1-phosphatidylinositol-3,5-bisphosphate 5-phosphatase, yeast-specific (PI34BP4P_PP)
   H2O + phosphatidyl-1D-myo-inositol 3,4-bisphosphate, yeast-specific → Phosphate + 1-Phosphatidyl-1D-myo-inositol 3-phosphate  (cytosol)
   Genes: PAS_chr1-4_0617 or PAS_chr2-1_0178

8. inositol-1,3-bisphosphate 3-phosphatase (MI13PP), EC 3.1.3.64
   H2O + 1-Phosphatidyl-1D-myo-inositol 3-phosphate → Phosphate + phosphatidyl-1D-myo-inositol, yeast-specific  (cytosol)
   Genes: PAS_chr3_0354

9. phosphatidylinositol N-acetylglucosaminyltransferase (PIACGT), EC 2.4.1.198
   UDP-N-acetyl-D-glucosamine + phosphatidyl-1D-myo-inositol, yeast-specific ⇌ H+ + UDP + N-Acetyl-D-glucosaminylphosphatidylinositol  (cytosol)
   Genes: PAS_chr2-1_0303 or PAS_chr1-4_0470

10. phosphatidylinositol phospholipase C (PIPLC), EC 4.6.1.13
   H2O + phosphatidyl-1D-myo-inositol, yeast-specific → H+ + 1D-myo-Inositol 1-phosphate + 1,2-Diacylglycerol, yeast-specific  (cytosol)
   Genes: PAS_chr4_0907

11. phosphatidylinositol 4-kinase, nuclear, yeast-specifc (PIN4Kn_PP)
   ATP + phosphatidyl-1D-myo-inositol, yeast-specific → ADP + H+ + 1-Phosphatidyl-1D-myo-inositol 4-phosphate  (nucleus)
   Genes: PAS_chr1-4_0380

12. phosphatidylinositol-4-phosphate 4-phosphatase (PI4PP), EC 3.1.3.36
   H2O + 1-Phosphatidyl-1D-myo-inositol 4-phosphate → Phosphate + phosphatidyl-1D-myo-inositol, yeast-specific  (cytosol)
   Genes: PAS_chr1-4_0617

13. 1D-myo-inositol-3-phosphate lyase (isomerizing) (MI3PS), EC 5.5.1.4
   alpha-D-Glucose 6-phosphate → 1D-myo-Inositol 3-phosphate  (cytosol)
   Genes: PAS_chr2-2_0113

14. myo-inositol 3-phosphatase (MI3PP), EC 3.1.3.25
   H2O + 1D-myo-Inositol 3-phosphate → Phosphate + myo-Inositol  (cytosol)
   Genes: PAS_chr4_0730

15. myo-inositol 4-phosphatase (MI4PP), EC 3.1.3.25
   H2O + myo-Inositol 4-phosphate ⇌ Phosphate + myo-Inositol  (cytosol)
   Genes: PAS_chr2-1_0178 or PAS_chr2-1_0178 or PAS_chr2-1_0424

16. ATP:myo-inositol 1-phosphotransferase (INOSTK1), EC 2.7.1.64
   ATP + myo-Inositol → H+ + ADP + 1D-myo-Inositol 1-phosphate  (cytosol)

17. 1-diphosphoinositol-2,3,4,5,6-pentakisphosphate diphosphohydrolase (PMI23456PH)
   H2O + 1-diphosinositol pentakisphosphate → 2 H+ + Phosphate + myo-Inositol hexakisphosphate  (cytosol)
   Genes: PAS_chr1-1_0005

18. 1-diphosphoinositol-2,3,4,5,6-pentakisphosphate synthase (PMI23456PS)
   H+ + ATP + myo-Inositol hexakisphosphate → ADP + 1-diphosinositol pentakisphosphate  (cytosol)
   Genes: PAS_chr1-1_0005

19. 1-diphosphoinositol-2,3,4,5,6-pentakisphosphate kinase (1,5-bis(diphospho)inositol-2,3,4,6-tetrakisphosphate forming) (DPMI2346PS1)
   ATP + 1-diphosinositol pentakisphosphate → ADP + 1,5-bis(diphospho)-1D-myo-inositol 2,3,4,6-tetrakisphosphate  (cytosol)
   Genes: PAS_chr1-1_0005

20. 1,5-bis(diphospho)inositol-2,3,4,6-tetrakisphosphate hydrolase to 1-diphosphoinositol-2,3,4,5,6-pentakisphosphate (DPMI2346PH1)
   H2O + 1,5-bis(diphospho)-1D-myo-inositol 2,3,4,6-tetrakisphosphate → H+ + Phosphate + 1-diphosinositol pentakisphosphate  (cytosol)
   Genes: PAS_chr1-1_0005

21. 1,5-bis(diphospho)inositol-2,3,4,6-tetrakisphosphate hydrolase (5-diphosphoinositol-1,2,3,4,6-pentakisphosphate forming) (DPMI2346PH5)
   H2O + 1,5-bis(diphospho)-1D-myo-inositol 2,3,4,6-tetrakisphosphate → H+ + Phosphate + 5-Diphosphoinositol pentakisphosphate  (cytosol)
   Genes: PAS_chr1-1_0005

22. 5-diphosphoinositol-1,2,3,4,6-pentakisphosphate kinase (1,5-bis(diphospho)inositol-2,3,4,6-tetrakisphosphate forming) (DPMI2346PS5)
   ATP + 5-Diphosphoinositol pentakisphosphate → ADP + 1,5-bis(diphospho)-1D-myo-inositol 2,3,4,6-tetrakisphosphate  (cytosol)
   Genes: PAS_chr1-1_0005

23. 5-diphosphoinositol-1,2,3,4,6-pentakisphosphate kinase (3,5-bis(diphospho)inositol-1,2,4,6-tetrakisphosphate forming) (DPMI1246PS5)
   ATP + 5-Diphosphoinositol pentakisphosphate → ADP + 3,5-bisdiphosphoinositol-1D-myo-inositol 2,3,4,6-tetrakisphosphate  (cytosol)
   Genes: PAS_chr1-1_0005

24. 3,5-bis(diphospho)inositol-1,2,4,6-tetrakisphosphate hydrolase (3-diphosphoinositol-1,2,4,5,6-pentakisphosphate forming) (DPMI1246PH3)
   H2O + 3,5-bisdiphosphoinositol-1D-myo-inositol 2,3,4,6-tetrakisphosphate → H+ + Phosphate + 5-diphospho-1D-myo-inositol pentakisphosphate  (cytosol)
   Genes: PAS_chr1-1_0005

25. 3-diphosphoinositol-2,3,4,5,6-pentakisphosphate diphosphohydrolase (PMI12456PH)
   H2O + 5-diphospho-1D-myo-inositol pentakisphosphate → 2 H+ + Phosphate + myo-Inositol hexakisphosphate  (cytosol)
   Genes: PAS_chr1-1_0005

26. 3-diphosphoinositol-2,3,4,5,6-pentakisphosphate synthase (PMI12456PS)
   H+ + ATP + myo-Inositol hexakisphosphate → ADP + 5-diphospho-1D-myo-inositol pentakisphosphate  (cytosol)
   Genes: PAS_chr1-1_0005

27. 3-diphosphoinositol-1,2,4,5,6-pentakisphosphate kinase (3,5-bis(diphospho)inositol-1,2,4,6-tetrakisphosphate forming) (DPMI1246PS3)
   ATP + 5-diphospho-1D-myo-inositol pentakisphosphate → ADP + 3,5-bisdiphosphoinositol-1D-myo-inositol 2,3,4,6-tetrakisphosphate  (cytosol)
   Genes: PAS_chr1-1_0005

28. 3,5-bis(diphospho)inositol-1,2,4,6-tetrakisphosphate hydrolase (5-diphosphoinositol-1,2,3,4,6-pentakisphosphate forming) (DPMI1246PH5)
   H2O + 3,5-bisdiphosphoinositol-1D-myo-inositol 2,3,4,6-tetrakisphosphate → H+ + Phosphate + 5-Diphosphoinositol pentakisphosphate  (cytosol)
   Genes: PAS_chr1-1_0005

29. 5-diphosphoinositol-1,2,3,4,6-pentakisphosphate diphosphohydrolase (PMI12346PH), EC 3.6.1.52
   H2O + 5-Diphosphoinositol pentakisphosphate → 2 H+ + Phosphate + myo-Inositol hexakisphosphate  (cytosol)
   Genes: PAS_chr3_0281

30. 5-diphosphoinositol-1,2,3,4,6-pentakisphosphate synthase (PMI12346PS), EC 2.7.4.21
   H+ + ATP + myo-Inositol hexakisphosphate → ADP + 5-Diphosphoinositol pentakisphosphate  (cytosol)
   Genes: PAS_chr1-4_0293

31. diphosphoinositol-1,3,4,6-tetrakisphosphate diphosphohydrolase (PMI1346PH)
   H2O + Diphosphoinositol tetrakisphosphate → H+ + Phosphate + 1D-myo-Inositol 1,3,4,5,6-pentakisphosphate  (cytosol)
   Genes: PAS_chr3_0281

32. diphosphoinositol-1,3,4,6-tetrakisphosphate synthase (PMI1346PS)
   ATP + 1D-myo-Inositol 1,3,4,5,6-pentakisphosphate → ADP + Diphosphoinositol tetrakisphosphate  (cytosol)
   Genes: PAS_chr1-4_0293

33. ATP:1D-myo-inositol-1,4,5-trisphosphate 6-phosphotransferase (MI145P6Kc), EC 2.7.1.151
   ATP + 1D-myo-Inositol 1,4,5-trisphosphate → H+ + ADP + 1D-myo-Inositol 1,4,5,6-tetrakisphosphate  (cytosol)
   Genes: PAS_chr1-4_0293

34. 1D-myo-Inositol 1,4,5,6-tetrakisphosphate (PI1456PP), EC 3.1.3.62
   H2O + 1D-myo-Inositol 1,4,5,6-tetrakisphosphate → Phosphate + 1D-myo-Inositol 1,4,5-trisphosphate  (cytosol)
   Genes: PAS_chr1-4_0617

35. inositol-1,4,5-trisphosphate 5-phosphatase (MI145PP), EC 3.1.3.56
   H2O + 1D-myo-Inositol 1,4,5-trisphosphate → Phosphate + 1D-myo-Inositol 1,4-bisphosphate  (cytosol)
   Genes: PAS_chr2-1_0178 or PAS_chr2-1_0178 or PAS_chr2-1_0424 or PAS_chr3_0281

36. inositol-1,4-bisphosphate 1-phosphatase (MI14PP), EC 3.1.3.57
   H2O + 1D-myo-Inositol 1,4-bisphosphate ⇌ Phosphate + myo-Inositol 4-phosphate  (cytosol)
   Genes: PAS_chr2-1_0178 or PAS_chr2-1_0178 or PAS_chr2-1_0424 or PAS_chr3_0281